L-tyrosine biosynthesis I in an organism or community that the file does not name
Subsystem of core_model_RS (Subasree514/Flux_Simulations), a genome-scale metabolic model of an organism or community that the file does not name. It holds 3 reactions.

- Chorismate => Prephenate in the plastid. CHORISMATEMUT-RXN:Chorismate mutase (EC 5.4.99.5), no gene assigned.
- NAD + Prephenate => CARBON-DIOXIDE + NADH + P-HYDROXY-PHENYLPYRUVATE in the plastid. PREPHENATEDEHYDROG-RXN:Prephenate dehydrogenase (EC 1.3.1.12), no gene assigned.
- L-Glutamate + P-HYDROXY-PHENYLPYRUVATE <=> 2-KETOGLUTARATE + L-Tyrosine in the plastid. TYROSINE-AMINOTRANSFERASE-RXN:Aromatic amino acid transferase (EC 2.6.1.57), no gene assigned.